bacterial bioluminescence in an organism or community that the file does not name
Subsystem of GCA_900200035.1 (dienerlab/2026_strain_course), a genome-scale metabolic model of an organism or community that the file does not name. It holds 21 reactions and 7 genes.

reaction | equation | compartment | EC | gene rule | PMID
rxn00943_c0: Palmitoyl-CoA hydrolase | H2O + Palmitoyl-CoA => H+ + CoA + Palmitate | cytosol | 3.1.2.2 | FZTC01000015_1_310 | -
rxn03974_c0: FMNH2:NAD+ oxidoreductase | 2 H+ + NADH + FMN => NAD + FMNH2 | cytosol | 1.5.1.39 | FZTC01000007_1_80 or FZTC01000015_1_818 or FZTC01000015_1_905 | -
rxn03975_c0: FMNH2:NADP+ oxidoreductase | 2 H+ + NADPH + FMN => NADP + FMNH2 | cytosol | 1.5.1.39 | FZTC01000007_1_80 or FZTC01000015_1_818 or FZTC01000015_1_905 | -
rxn06556_c0: Dodecanoyl-[acyl-carrier-protein] hydrolase | H2O + Dodecanoyl-ACP => H+ + ACP + ddca | cytosol | 3.1.2.14 | FZTC01000015_1_302 or FZTC01000015_1_310 or FZTC01000027_1_12 or FZTC01000052_1_105 | -
rxn08433_c0: fatty-acyl-ACP hydrolase | H2O + Decanoyl-ACP => H+ + ACP + Decanoate | cytosol | 3.1.2.14 | FZTC01000015_1_310 | -
rxn08434_c0: fatty-acyl-ACP hydrolase | H2O + Myristoyl-ACP => H+ + ACP + Myristic acid | cytosol | 3.1.2.14 | FZTC01000015_1_310 | -
rxn08438_c0: fatty-acyl-ACP hydrolase | H2O + Octanoyl-ACP => H+ + ACP + octanoate | cytosol | 3.1.2.14 | FZTC01000015_1_310 | -
rxn08439_c0: decanoyl-CoA hydrolase | H2O + Decanoyl-CoA => H+ + CoA + Decanoate | cytosol | 3.1.2.2 | FZTC01000015_1_310 | -
rxn08440_c0: lauroyl-CoA hydrolase | H2O + Lauroyl-CoA => H+ + CoA + ddca | cytosol | 3.1.2.2 | FZTC01000015_1_310 | -
rxn08441_c0: myristoyl-CoA hydrolase | H2O + Myristoyl-CoA => H+ + CoA + Myristic acid | cytosol | 3.1.2.2 | FZTC01000015_1_310 | -
rxn08444_c0: Stearoyl-CoA hydrolase | H2O + strcoa => H+ + CoA + ocdca | cytosol | 3.1.2.2 | FZTC01000015_1_310 | -
rxn09456_c0: fatty-acyl-ACP hydrolase | H2O + Octadecanoyl-ACP => H+ + ACP + ocdca | cytosol | 3.1.2.14 | FZTC01000015_1_310 | -
rxn11710_c0: Icosanoyl-CoA hydrolase | H2O + Icosanoyl-CoA => 2 H+ + CoA + Arachidic acid | cytosol | 3.1.2.2 | FZTC01000015_1_310 | -
rxn11711_c0: Oleoyl-CoA hydrolase | H2O + Oleoyl-CoA => H+ + CoA + Oleate | cytosol | 3.1.2.2 | FZTC01000015_1_310 | -
rxn11712_c0: Linoleoyl-CoA hydrolase | H2O + Linoleoyl-CoA => 2 H+ + CoA + Linoleate | cytosol | 3.1.2.2 | FZTC01000015_1_310 | -
rxn11713_c0: rxn11713 | H2O + alpha-Linolenoyl-CoA => 2 H+ + CoA + Linolenate | cytosol | 3.1.2.2 | FZTC01000015_1_310 | -
rxn11714_c0: rxn11714 | H2O + (5Z,8Z,11Z,14Z,17Z)-Icosapentaenoyl-CoA => 2 H+ + CoA + Eicosapentaenoic acid | cytosol | 3.1.2.2 | FZTC01000015_1_310 | -
rxn11715_c0: rxn11715 | H2O + (4Z,7Z,10Z,13Z,16Z,19Z)-Docosahexaenoyl-CoA => 2 H+ + CoA + Docosahexaenoic acid | cytosol | 3.1.2.2 | FZTC01000015_1_310 | -
rxn11716_c0: rxn11716 | H2O + gamma-Linolenoyl-CoA => 2 H+ + CoA + Gamolenic acid | cytosol | 3.1.2.2 | FZTC01000015_1_310 | -
rxn11717_c0: rxn11717 | H2O + 8,11,14-Icosatrienoyl-CoA => 2 H+ + CoA + 8,11,14-Icosatrienoate | cytosol | 3.1.2.2 | FZTC01000015_1_310 | -
rxn11718_c0: rxn11718 | H2O + Arachidonyl-CoA => 2 H+ + CoA + Arachidonate | cytosol | 3.1.2.2 | FZTC01000015_1_310 | -

Genes: FZTC01000015_1_310, FZTC01000007_1_80, FZTC01000015_1_818, FZTC01000015_1_905, FZTC01000015_1_302, FZTC01000027_1_12, FZTC01000052_1_105